# Cardiolipin Biosynthesis CL(10:0/a-17:0/22:0/22:0) (SMP0179962)

Organism: Homo sapiens
Category: Metabolic

## Summary
Cardiolipin (CL) is an important component of the inner mitochondrial membrane where it constitutes about 20% of the total lipid composition. It is essential for the optimal function of numerous enzymes that are involved in mitochondrial energy metabolism (Wikipedia). Cardiolipin biosynthesis occurs mainly in the mitochondria, but there also exists an alternative synthesis route for CDP-diacylglycerol that takes place in the endoplasmic reticulum. This second route may supplement this pathway. All membrane-localized enzymes are coloured dark green in the image. First, dihydroxyacetone phosphate (or glycerone phosphate) from glycolysis is used by the cytosolic enzyme glycerol-3-phosphate dehydrogenase [NAD(+)] to synthesize sn-glycerol 3-phosphate. Second, the mitochondrial outer membrane enzyme glycerol-3-phosphate acyltransferase esterifies an acyl-group to the sn-1 position of sn-glycerol 3-phosphate to form 1-acyl-sn-glycerol 3-phosphate (lysophosphatidic acid or LPA). Third, the enzyme 1-acyl-sn-glycerol-3-phosphate acyltransferase converts LPA into phosphatidic acid (PA or 1,2-diacyl-sn-glycerol 3-phosphate) by esterifying an acyl-group to the sn-2 position of the glycerol backbone. PA is then transferred to the inner mitochondrial membrane to continue cardiolipin synthesis. Fourth, magnesium-dependent phosphatidate cytidylyltransferase catalyzes the conversion of PA into CDP-diacylglycerol. Fifth, CDP-diacylglycerol--glycerol-3-phosphate 3-phosphatidyltransferase synthesizes phosphatidylglycerophosphate (PGP). Sixth, phosphatidylglycerophosphatase and protein-tyrosine phosphatase dephosphorylates PGP to form phosphatidylglycerol (PG). Last, cardiolipin synthase catalyzes the synthesis of cardiolipin by transferring a phosphatidyl group from a second CDP-diacylglycerol to PG. It requires a divalent metal cation cofactor.

## References
PMID 16678169, PMID 21173190, PMID 22409430, PMID 16460752, PMID 24549054, PMID 7772607, PMID 14702039, PMID 17974005